AGORA2 Clostridiaceae nov ERR2221330: NAD metabolism
Organism: Clostridiaceae nov ERR2221330
11 reactions and 12 genes.

- ATP + NAD+ => ADP + H+ + NADP+ in the cytosol. NAD Kinase (EC 2.7.1.23), encoded by ERR2221330.contigs.RAST.CDS.1547.
- dTTP + NAD+ => dTDP + H+ + NADP+ in the cytosol. NAD kinase (dTTP) (EC 2.7.1.23), encoded by ERR2221330.contigs.RAST.CDS.1547.
- phosphate + N-Ribosylnicotinamide <=> H+ + Nicotinamide + alpha-D-Ribose 1-phosphate in the cytosol. Purine-Nucleoside Phosphorylase (EC 2.4.2.-, 2.4.2.1), encoded by ERR2221330.contigs.RAST.CDS.4363 or ERR2221330.contigs.RAST.CDS.3788 or ERR2221330.contigs.RAST.CDS.1558.
- H2O + Nicotinamide => Nicotinate + Ammonium in the cytosol. nicotinamidase (EC 3.5.1.19), encoded by ERR2221330.contigs.RAST.CDS.3664.
- H+ + Nicotinate + 5-Phospho-alpha-D-ribose 1-diphosphate => Nicotinate D-ribonucleotide + Diphosphate in the cytosol. NAPRTase (EC 2.4.2.11), encoded by ERR2221330.contigs.RAST.CDS.3532.
- ATP + H+ + Nicotinate D-ribonucleotide => Deamino-NAD+ + Diphosphate in the cytosol. Nicotinate-Nucleotide Adenylyltransferase (EC 2.7.7.1, 2.7.7.18), encoded by ERR2221330.contigs.RAST.CDS.1244.
- ATP + Deamino-NAD+ + Ammonium => AMP + H+ + NAD+ + Diphosphate in the cytosol. NAD synthase (nh3) (EC 6.3.1.5, 6.3.5.1), encoded by ERR2221330.contigs.RAST.CDS.1690.
- ATP + Deamino-NAD+ + L-glutamine + H2O => AMP + L-glutamate + H+ + NAD+ + Diphosphate in the cytosol. NAD Synthase (Glutamine-Hydrolysing) (EC 6.3.5.1), encoded by ERR2221330.contigs.RAST.CDS.1690.
- 5,6-Dimethylbenzimidazole + Nicotinate D-ribonucleotide => N1-(5-Phospho-alpha-D-ribosyl)-5,6-dimethylbenzimidazole + H+ + Nicotinate in the cytosol. Nicotinate-nucleotide dimethylbenzimidazole phosphoribosyltransferase (EC 2.4.2.21), encoded by ERR2221330.contigs.RAST.CDS.4396.
- H+ + Nicotinate + alpha-D-Ribose 1-phosphate <=> Nicotinate D-ribonucleoside + phosphate in the cytosol. nucleotide phosphatase (EC 2.4.2.1), encoded by ERR2221330.contigs.RAST.CDS.4363 or ERR2221330.contigs.RAST.CDS.3788 or ERR2221330.contigs.RAST.CDS.1558.
- H2O + Nicotinate D-ribonucleotide => Nicotinate D-ribonucleoside + phosphate in the cytosol. Nicotinate D-Ribonucleotide Phosphohydrolase (EC 3.1.3.-, 3.1.3.5), encoded by ERR2221330.contigs.RAST.CDS.2912 or ERR2221330.contigs.RAST.CDS.4235 or ERR2221330.contigs.RAST.CDS.3904.

Genes: ERR2221330.contigs.RAST.CDS.1547, ERR2221330.contigs.RAST.CDS.1690, ERR2221330.contigs.RAST.CDS.3532, ERR2221330.contigs.RAST.CDS.3664, ERR2221330.contigs.RAST.CDS.1244, ERR2221330.contigs.RAST.CDS.4396, ERR2221330.contigs.RAST.CDS.4363, ERR2221330.contigs.RAST.CDS.3788, ERR2221330.contigs.RAST.CDS.1558, ERR2221330.contigs.RAST.CDS.2912, ERR2221330.contigs.RAST.CDS.4235, ERR2221330.contigs.RAST.CDS.3904